Unassigned in Faecalibacterium prausnitzii SL3/3
Subsystem of AGORA 1.03 Faecalibacterium prausnitzii SL3/3, a genome-scale metabolic model of Faecalibacterium prausnitzii SL3/3. It holds 4 reactions and 6 genes.

- proton + Oxaloacetate => carbon dioxide + pyruvate in the cytosol. Oxaloacetate Decarboxylase (EC 1.1.1.38, 1.1.1.40, 4.1.1.3), encoded by g.2830.peg.2517 or (g.2830.peg.1915 or g.2830.peg.1910).
- ATP + D-glycerate => 3-Phospho-D-glycerate + ADP + proton in the cytosol. ATP:(R)-Glycerate 3-Phosphotransferase Ec:2.7.1.31, encoded by g.2830.peg.1411 or g.2830.peg.2056.
- Isocitrate + Nicotinamide adenine dinucleotide phosphate <=> oxalatosuccinate(3-) + proton + Nicotinamide adenine dinucleotide phosphate - reduced in the cytosol. Isocitrate:NADP+ Oxidoreductase (Decarboxylating) Ec:1.1.1.42, encoded by g.2830.peg.2957.
- oxalatosuccinate(3-) + proton => 2-Oxoglutarate + carbon dioxide in the cytosol. Oxalosuccinate:NADP+ Oxidoreductase (Decarboxylating) Ec:1.1.1.42, encoded by g.2830.peg.2957.

Genes: g.2830.peg.2517, g.2830.peg.1915, g.2830.peg.1910, g.2830.peg.2957, g.2830.peg.1411, g.2830.peg.2056